Vitamin B6 metabolism in Lachnoclostridium nov ERR1022276
Subsystem of AGORA2 Lachnoclostridium nov ERR1022276, a genome-scale metabolic model of Lachnoclostridium nov ERR1022276, version 2.01. It holds 7 reactions and 6 genes.
Reactions are grouped by the subsystem they have in other AGORA2 strains.

reaction | equation | compartment | EC | gene rule | PMID
Erythrose 4-phosphate dehydrogenase | D-Erythrose 4-phosphate + H2O + NAD+ <-> 4-Phospho-D-erythronate + 2 H+ + NADH | cytoplasm | 1.2.1.72 | ERR1022276.contigs.RAST.CDS.2637 or ERR1022276.contigs.RAST.CDS.556 | -
Pyridoxine biosynthesis glutamine amidotransferase | Glyceraldehyde 3-phosphate + L-glutamine + D-ribulose 5-phosphate(2-) -> L-glutamate + 3 H2O + H+ + phosphate + Pyridoxal 5-phosphate | cytoplasm | 2.4.2.- | ERR1022276.contigs.RAST.CDS.893 | -
O-Phospho-4-hydroxy-L-threonine:2-oxoglutarate aminotransferase | L-glutamate + 2-Oxo-3-hydroxy-4-phosphobutanoate <-> 2-Oxoglutarate + O-Phospho-4-hydroxy-L-threonine | cytoplasm | 2.6.1.52 | ERR1022276.contigs.RAST.CDS.1522 | -
4-Hydroxy-L-threonine synthase | H2O + O-Phospho-4-hydroxy-L-threonine -> 4-Hydroxy-L-threonine + phosphate | cytoplasm | 4.2.3.1 | ERR1022276.contigs.RAST.CDS.541 | -
Pyridoxamine Kinase | ATP + Pyridoxamine -> ADP + H+ + Pyridoxamine 5-phosphate | cytoplasm | 2.7.1.35 | ERR1022276.contigs.RAST.CDS.695 | -
Pyridoxal Kinase | ATP + Pyridoxal -> ADP + H+ + Pyridoxal 5-phosphate | cytoplasm | 2.7.1.35 | ERR1022276.contigs.RAST.CDS.695 | -
Pyridoxine Kinase | ATP + Pyridoxine -> ADP + H+ + Pyridoxine 5-phosphate | cytoplasm | 2.7.1.35 | ERR1022276.contigs.RAST.CDS.695 | -